A KEGG organism pathway
Organism: Streptococcus pneumoniae R6 (avirulent serotype 2) (Prokaryotes > Bacteria > Bacilli > Streptococcus)
The steps and any description are KEGG's general ones. This genome's genes are matched to them by orthology.

[Reactions]
- L-Alanine <=> D-Alanine (R00401, EC 5.1.1.1). Catalysed by alanine racemase: alr (spr1540).
- D-Alanine => D-Alanyl-D-alanine. ATP + 2 D-Alanine <=> ADP + Orthophosphate + D-Alanyl-D-alanine (R01150, EC 6.3.2.4). Catalysed by D-alanine-D-alanine ligase: ddl (spr1515).
- D-Alanine => O-D-Alanyl-poly(ribitol phosphate). ATP + D-Alanine + Poly(ribitol phosphate) <=> AMP + Diphosphate + O-D-Alanyl-poly(ribitol phosphate) (R02718, EC 6.1.1.13). Catalysed by D-alanine--poly(phosphoribitol) ligase subunit 1: dltA (spr1982); D-alanine--poly(phosphoribitol) ligase subunit 2: dltC (spr1980).
- D-Glutamate => UDP-N-acetylmuramoyl-L-alanyl-D-glutamate. ATP + UDP-N-acetylmuramoyl-L-alanine + D-Glutamate <=> ADP + Orthophosphate + UDP-N-acetylmuramoyl-L-alanyl-D-glutamate (R02783, EC 6.3.2.9). Catalysed by UDP-N-acetylmuramoylalanine--D-glutamate ligase: murD (spr0603).
- L-Glutamate <=> D-Glutamate (R00260, EC 5.1.1.3). Catalysed by glutamate racemase: murI (spr1696).
- meso-2,6-Diaminoheptanedioate => L-Lysine. meso-2,6-Diaminoheptanedioate <=> L-Lysine + CO2 (R00451, EC 4.1.1.20). Catalysed by diaminopimelate decarboxylase: lysA (spr1792).

Name of this pathway: D-Amino acid metabolism - Streptococcus pneumoniae R6 (avirulent serotype 2)
KEGG pathway spr00470
Class: Metabolism > Metabolism of other amino acids
